results_no_weight_file (opencobra/cobratoolbox): aurone biosynthesis
Organism: Escherichia coli str. K-12 substr. MG1655
3 reactions.
The model file names no subsystems; reactions are grouped by the subsystem or pathway that their identifiers have in BiGG, VMH, KEGG or MetaCyc, so a group may be only a fragment of its pathway.

- O2 + 2 Eriodictyol chalcone <=> 2 H2O + 2 Aureusidin in the cytosol. 2',3,4,4',6'-pentahydroxychalcone:oxygen oxidoreductase, no gene assigned.
- O2 + 2 Eriodictyol chalcone <=> 2 H2O + 2 Aureusidin in the extracellular space. 2',3,4,4',6'-pentahydroxychalcone:oxygen oxidoreductase, no gene assigned.
- O2 + 2 Eriodictyol chalcone <=> 2 H2O + 2 Aureusidin in the periplasm. 2',3,4,4',6'-pentahydroxychalcone:oxygen oxidoreductase, no gene assigned.